A KEGG organism pathway
Organism: Burkholderiales bacterium GJ-E10 (Prokaryotes > Bacteria > Betaproteobacteria > unclassified Burkholderiales)
The steps and any description are KEGG's general ones. This genome's genes are matched to them by orthology.
Only part of this genome's gene assignments is listed here.

Reaction sequence 1
Step 1: L-Glutamate => L-Glutamyl 5-phosphate. ATP + L-Glutamate <=> ADP + L-Glutamyl 5-phosphate (R00239, EC 2.7.2.11). Catalysed by glutamate 5-kinase: E1O_30770.
Step 2: L-Glutamyl 5-phosphate => L-Glutamate 5-semialdehyde. L-Glutamate 5-semialdehyde + Orthophosphate + NADP+ <=> L-Glutamyl 5-phosphate + NADPH + H+ (R03313, EC 1.2.1.41). Catalysed by glutamate-5-semialdehyde dehydrogenase: E1O_04650.
Step 3: L-Glutamate 5-semialdehyde <=> (S)-1-Pyrroline-5-carboxylate. L-Glutamate 5-semialdehyde <=> (S)-1-Pyrroline-5-carboxylate + H2O (R03314). Non-enzymatic.
Step 4: (S)-1-Pyrroline-5-carboxylate <=> L-Proline. L-Proline + NADP+ <=> (S)-1-Pyrroline-5-carboxylate + NADPH + H+ (R01251, EC 1.5.1.2). Catalysed by pyrroline-5-carboxylate reductase: E1O_06090.

Reaction sequence 2
Step 1: L-Proline => (S)-1-Pyrroline-5-carboxylate. L-Proline + Quinone <=> (S)-1-Pyrroline-5-carboxylate + Hydroquinone (R01253, EC 1.5.5.2). Catalysed by RHH-type transcriptional regulator, proline utilization regulon repressor / proline dehydrogenase / delta 1-pyrroline-5-carboxylate dehydrogenase: E1O_01040.
Step 2: (S)-1-Pyrroline-5-carboxylate <=> L-Glutamate 5-semialdehyde. L-Glutamate 5-semialdehyde <=> (S)-1-Pyrroline-5-carboxylate + H2O (R03314). Non-enzymatic.
Step 3: L-Glutamate 5-semialdehyde => L-Glutamate. L-Glutamate 5-semialdehyde + NADP+ + H2O <=> L-Glutamate + NADPH + H+ (R13148, EC 1.2.1.88). Catalysed by RHH-type transcriptional regulator, proline utilization regulon repressor / proline dehydrogenase / delta 1-pyrroline-5-carboxylate dehydrogenase: E1O_01040.

Reaction sequence 3 (genes listed for only part of it)
Step 1: L-Arginine => Agmatine. L-Arginine <=> Agmatine + CO2 (R00566, EC 4.1.1.19). Catalysed by arginine decarboxylase: E1O_27500.
Step 2: Agmatine => Putrescine. Reaction R01157.
Step 3: New starting compound: S-Adenosyl-L-methionine => S-Adenosylmethioninamine. Reaction R00178.
Step 4: S-Adenosylmethioninamine + Putrescine => Spermidine. S-Adenosylmethioninamine + Putrescine <=> 5'-Methylthioadenosine + Spermidine (R01920, EC 2.5.1.16). Catalysed by spermidine synthase: E1O_14550.

Further reactions
  (S)-1-Pyrroline-5-carboxylate <=> L-Proline. L-Proline + NAD+ <=> (S)-1-Pyrroline-5-carboxylate + NADH + H+ (R01248, EC 1.5.1.2). Catalysed by pyrroline-5-carboxylate reductase: E1O_06090.
  L-Arginine => L-Ornithine. L-Arginine + H2O <=> L-Ornithine + Urea (R00551, EC 3.5.3.1). Catalysed by arginase: E1O_09670.
  Creatinine <=> Creatine. Creatinine + H2O <=> Creatine (R01884, EC 3.5.2.10). Catalysed by creatinine amidohydrolase: E1O_29420.
  L-Glutamate 5-semialdehyde => L-Glutamate. L-Glutamate 5-semialdehyde + NAD+ + H2O <=> L-Glutamate + NADH + H+ (R00245, EC 1.2.1.88). Catalysed by RHH-type transcriptional regulator, proline utilization regulon repressor / proline dehydrogenase / delta 1-pyrroline-5-carboxylate dehydrogenase: E1O_01040.
  (S)-1-Pyrroline-5-carboxylate => L-Glutamate. (S)-1-Pyrroline-5-carboxylate + NAD+ + 2 H2O <=> L-Glutamate + NADH + H+ (R00707, EC 1.2.1.88). Catalysed by RHH-type transcriptional regulator, proline utilization regulon repressor / proline dehydrogenase / delta 1-pyrroline-5-carboxylate dehydrogenase: E1O_01040.
  L-1-Pyrroline-3-hydroxy-5-carboxylate => Hydroxyproline. Hydroxyproline + NAD+ <=> L-1-Pyrroline-3-hydroxy-5-carboxylate + NADH + H+ (R03291, EC 1.5.1.2). Catalysed by pyrroline-5-carboxylate reductase: E1O_06090.
  L-1-Pyrroline-3-hydroxy-5-carboxylate => Hydroxyproline. Hydroxyproline + NADP+ <=> L-1-Pyrroline-3-hydroxy-5-carboxylate + NADPH + H+ (R03293, EC 1.5.1.2). Catalysed by pyrroline-5-carboxylate reductase: E1O_06090.
  L-4-Hydroxyglutamate semialdehyde => L-erythro-4-Hydroxyglutamate. L-erythro-4-Hydroxyglutamate + NADH + H+ <=> L-4-Hydroxyglutamate semialdehyde + NAD+ + H2O (R05051, EC 1.2.1.88). Catalysed by RHH-type transcriptional regulator, proline utilization regulon repressor / proline dehydrogenase / delta 1-pyrroline-5-carboxylate dehydrogenase: E1O_01040.
  L-1-Pyrroline-3-hydroxy-5-carboxylate => L-erythro-4-Hydroxyglutamate. L-1-Pyrroline-3-hydroxy-5-carboxylate + NAD+ + 2 H2O <=> L-erythro-4-Hydroxyglutamate + NADH + H+ (R04444, EC 1.2.1.88). Catalysed by RHH-type transcriptional regulator, proline utilization regulon repressor / proline dehydrogenase / delta 1-pyrroline-5-carboxylate dehydrogenase: E1O_01040.
  L-1-Pyrroline-3-hydroxy-5-carboxylate => L-erythro-4-Hydroxyglutamate. L-1-Pyrroline-3-hydroxy-5-carboxylate + NADP+ + 2 H2O <=> L-erythro-4-Hydroxyglutamate + NADPH + H+ (R04445, EC 1.2.1.88). Catalysed by RHH-type transcriptional regulator, proline utilization regulon repressor / proline dehydrogenase / delta 1-pyrroline-5-carboxylate dehydrogenase: E1O_01040.
  Peptide => L-Proline. Peptide + H2O <=> L-Proline + Peptide (R00135, EC 3.4.11.5). Catalysed by proline iminopeptidase: E1O_09300.

This pathway is Arginine and proline metabolism - Burkholderiales bacterium GJ-E10.
KEGG pathway bbag00330
Class: Metabolism > Amino acid metabolism

Modules complete in this genome
  Proline biosynthesis, glutamate => proline (M00015)
  Proline degradation, proline => glutamate (M00970)
